One subsystem of AGORA2 Bacillus cereus ISP3191, a genome-scale metabolic model of Bacillus cereus ISP3191, version 2.01: 21 reactions and 32 genes.

1. ATP:2-deoxy-5-hydroxymethylcytidine-5-diphosphate phosphotransferase
   2-Deoxy-5-hydroxymethylcytidine-5-diphosphate + ATP <=> 2-Deoxy-5-hydroxymethylcytidine-5-triphosphate + ADP  (cytosol)
   Genes: WP_000415887.1

2. Cytosine Deaminase, EC 3.5.4.1
   cytosine + Water + proton => Ammonium + uracil  (cytosol)
   Genes: IGW_RS02025 or IGW_RS02030

3. Pyrimidine-Nucleoside Phosphorylase (Uracil), EC 2.4.2.2, 2.4.2.3
   hydrogenphosphate + Uridine <=> alpha-D-Ribose 1-phosphate + uracil  (cytosol)
   Genes: IGW_RS15075 or IGW_RS04060 or WP_002157285.1 or WP_001243079.1

4. pyrimidine nucleoside phosphorylase cytosine, EC 2.4.2.2
   cytosine + alpha-D-Ribose 1-phosphate <=> Cytidine + hydrogenphosphate  (cytosol)
   Genes: IGW_RS15075 or IGW_RS04060 or WP_002157285.1 or WP_001243079.1

5. Cytidine Deaminase, EC 3.5.4.5
   Cytidine + Water + proton => Ammonium + Uridine  (cytosol)
   Genes: (WP_000358531.1 or WP_001019670.1 or WP_001086294.1 or IGW_RS02980 or IGW_RS15070) or IGW_RS03585

6. dCTP aminohydrolase (dUMP-forming)
   dCTP + 2 Water => dUMP + Ammonium + Diphosphate  (cytosol)
   Genes: WP_000358531.1 or WP_001086294.1 or WP_001019670.1 or IGW_RS15070 or IGW_RS02980

7. 5-Nucleotidase (dUMP), EC 3.1.3.5, 3.1.3.89
   dUMP + Water => Deoxyuridine + hydrogenphosphate  (cytosol)
   Genes: IGW_RS03985 or IGW_RS08975

8. NAD dependent dihydoorotic acid dehydrogenase
   (S)-dihydroorotate + Nicotinamide adenine dinucleotide => proton + Nicotinamide adenine dinucleotide - reduced + Orotate  (cytosol)
   Genes: 1053216.3.998_10.peg or 1053216.3.999_11.peg

9. Dihydropyrimidinase (5, 6-Dihydrouracil), EC 3.5.2.2
   5,6-dihydrouracil + Water => N-carbamoyl-beta-alaninate + proton  (cytosol)
   Genes: IGW_RS13310 or IGW_RS07565 or IGW_RS23355

10. DUTP Diphosphatase, EC 3.6.1.-, 3.6.1.23, 3.6.1.9
   dUTP + Water => dUMP + proton + Diphosphate  (cytosol)
   Genes: WP_000010598.1 or IGW_RS22725 or WP_000796236.1 or WP_001110154.1 or IGW_RS20915 or IGW_RS11065 or WP_001107043.1 or IGW_RS17330

11. 5-Methylcytosine aminohydrolase, EC 3.5.4.1
   5-Methylcytosine + Water + proton => Ammonium + Thymine  (cytosol)
   Genes: IGW_RS02030 or IGW_RS02025

12. 5, 6-Dihydrothymine:NAD+ Oxidoreductase, EC 1.3.1.1
   proton + Nicotinamide adenine dinucleotide - reduced + Thymine => 5,6-dihydrothymine + Nicotinamide adenine dinucleotide  (cytosol)
   Genes: WP_001228117.1 or IGW_RS09915

13. Dihydropyrimidinase (Dihydrothymine), EC 3.5.2.2
   5,6-dihydrothymine + Water => 3-Ureidoisobutyrate + proton  (cytosol)
   Genes: IGW_RS07565 or IGW_RS23355 or IGW_RS13310

14. 5-Nucleotidase (UMP), EC 3.1.3.5
   Water + UMP => hydrogenphosphate + Uridine  (cytosol)
   Genes: IGW_RS03985 or IGW_RS08975

15. 5-Nucleotidase (CMP), EC 3.1.3.5, 3.1.3.91
   CMP + Water => Cytidine + hydrogenphosphate  (cytosol)
   Genes: IGW_RS08975 or IGW_RS03985

16. 5-Nucleotidase (dTMP), EC 3.1.3.35, 3.1.3.5, 3.1.3.89
   dTMP + Water => hydrogenphosphate + Thymidine  (cytosol)
   Genes: IGW_RS03985 or IGW_RS08975

17. 5, 6-Dihydrouracil:NAD+ Oxidoreductase, EC 1.3.1.1
   5,6-dihydrouracil + Nicotinamide adenine dinucleotide => proton + Nicotinamide adenine dinucleotide - reduced + uracil  (cytosol)
   Genes: WP_001228117.1 or IGW_RS09915

18. dCMP deaminase irreversible
   dCMP + Water + proton => dUMP + Ammonium  (cytosol)
   Genes: IGW_RS02850

19. Deoxycytidine Deaminase, EC 3.5.4.5
   Deoxycytidine + Water + proton => Deoxyuridine + Ammonium  (cytosol)
   Genes: (WP_001019670.1 or IGW_RS15070 or WP_001086294.1 or IGW_RS02980 or WP_000358531.1) or IGW_RS03585

20. 5-Nucleotidase (dCMP), EC 3.1.3.5, 3.1.3.89
   dCMP + Water => Deoxycytidine + hydrogenphosphate  (cytosol)
   Genes: IGW_RS08975 or IGW_RS03985

21. ATP:Deoxycitidine 5-Phosphotransferase, EC 2.7.1.74
   ATP + Deoxycytidine => ADP + dCMP + proton  (cytosol)
   Genes: WP_001053585.1

Genes: WP_000415887.1, IGW_RS02025, IGW_RS02030, WP_000358531.1, WP_001019670.1, WP_001086294.1, IGW_RS02980, IGW_RS15070, IGW_RS03585, IGW_RS02850, 1053216.3.998_10.peg, 1053216.3.999_11.peg, IGW_RS13310, IGW_RS07565, IGW_RS23355, WP_000010598.1, IGW_RS22725, WP_000796236.1, WP_001110154.1, IGW_RS20915, IGW_RS11065, WP_001107043.1, IGW_RS17330, IGW_RS03985, IGW_RS08975, IGW_RS15075, IGW_RS04060, WP_002157285.1, WP_001243079.1, WP_001228117.1, IGW_RS09915, WP_001053585.1

Subsystem: Pyrimidine catabolism